scoGEM: Carotenoid biosynthesis
Organism: Streptomyces coelicolor A3(2)
9 reactions and 5 genes.
The model file names no subsystems; reactions are grouped by the subsystem or pathway that their identifiers have in BiGG, VMH, KEGG or MetaCyc, so a group may be only a fragment of its pathway.

1. phytoene synthase;prephytoene diphosphate synthase;prephytoene-diphosphate synthase;prephytoene synthase (PHYTES), EC 2.5.1.32, 2.5.1.99
   2 Geranylgeranyl diphosphate → Diphosphate + prephytoenediphosphate  (cytoplasm)
   Genes: SCO6760 or SCO0187

2. phytoene synthase (PHYSYN)
   prephytoenediphosphate → 15-cis-phytoene + Diphosphate  (cytoplasm)
   Genes: SCO6760 or SCO0187

3. phytoene desaturase;all-trans-phytoene desaturase;15-cis-phytoene desaturase (PHYTDES)
   15-cis-phytoene + Hydrogen-acceptor → all-transphytofluene + Hydrogen-donor  (cytoplasm)
   Genes: SCO0186

4. all-trans phytofluene desaturase (PHYFLUDS)
   Hydrogen-acceptor + all-transphytofluene → Hydrogen-donor + all-trans-zeta-carotene  (cytoplasm)
   Genes: SCO0186

5. diapolycopene oxygenase (DPCOX), EC 1.14.99.44
   all-trans-4,4'-diapolycopene + 4 Hydrogen-donor + 4 O2 → 4,4'-diapolycopenedial + 4 Hydrogen-acceptor + 6 H2O  (cytoplasm)
   Genes: SCO2101

6. zeta-carotene desaturase;all-trans-zeta-carotene desaturase (ZCARDS)
   Hydrogen-acceptor + all-trans-zeta-carotene → Hydrogen-donor + all-transneurosporene  (cytoplasm)
   Genes: SCO0186 or SCO2101

7. Neurosporene, hydrogen-donor:oxygen oxidoreductase (ZCAROTDH2), EC 1.3.5.6, 1.3.99.26, 1.3.99.30, 1.3.99.31
   Hydrogen-donor + all-transneurosporene + O2 → Hydrogen-acceptor + 2 H2O + all-trans-lycopene  (cytoplasm)
   Genes: SCO0186 or SCO2101

8. lycopene beta cyclase;lycopene beta-cyclase;trans lycopene beta- cyclase;trans -lycopene beta-cyclase (LCYG), EC 5.5.1.19
   all-trans-lycopene → gamma-carotene  (cytoplasm)
   Genes: SCO0191

9. lycopene beta cyclase;gamma-carotene beta-cyclase;gamma-carotene beta- cyclase (LCYB), EC 5.5.1.19
   gamma-carotene → all-trans-beta-carotene  (cytoplasm)
   Genes: SCO0191